Pentose and glucuronate interconversions in Escherichia coli 99 1775
Subsystem of AGORA2 Escherichia coli 99 1775, a genome-scale metabolic model of Escherichia coli 99 1775, version 2.01. It holds 27 reactions and 44 genes.

reaction | equation | compartment | EC | gene rule | PMID
A5PISO: arabinose-5-phosphate isomerase | D-ribulose 5-phosphate(2-) ⇌ D-Arabinose 5-phosphate | cytosol | 5.3.1.13 | BB93_RS06930 or BB93_RS08760 | -
ABTLOR: L-Arabitol:NAD+ 1-oxidoreductase | L-arabinitol + Nicotinamide adenine dinucleotide ⇌ L-arabinose + proton + Nicotinamide adenine dinucleotide - reduced | cytosol | - | WP_001186359.1 | -
ABTOXy: L-arabinitol:NADP oxidoreductase | L-arabinitol + Nicotinamide adenine dinucleotide phosphate ⇌ L-arabinose + proton + Nicotinamide adenine dinucleotide phosphate - reduced | cytosol | 1.1.1.21 | WP_001186359.1 | -
ARAI: L-arabinose isomerase | L-arabinose ⇌ L-Ribulose | cytosol | 5.3.1.4 | (BB93_RS23330 or WP_000151715.1) or (WP_001170658.1 or BB93_RS12445 or BB93_RS14700 or BB93_RS00875) | -
ALTRH: altronate hydrolase | D-Altronate → 2-Dehydro-3-deoxy-D-gluconate + Water | cytosol | 4.2.1.7 | BB93_RS07475 or WP_001199352.1 | -
DDGLK: 2-dehydro-3-deoxygluconokinase | 2-Dehydro-3-deoxy-D-gluconate + ATP → 2-Dehydro-3-deoxy-D-gluconate 6-phosphate + ADP + proton | cytosol | 2.7.1.178, 2.7.1.45 | BB93_RS05540 | -
DGC3D2: 2-deoxy-D-gluconate 3-dehydrogenase | 2-Dehydro-3-deoxy-D-gluconate + Nicotinamide adenine dinucleotide ⇌ 2,5-Diketo-3-deoxy-D-gluconate + proton + Nicotinamide adenine dinucleotide - reduced | cytosol | - | WP_000603526.1 or BB93_RS08765 | -
DOGDH: 2-deoxy-D-gluconate 3-dehydrogenase | 2-Deoxy-D-gluconate + Nicotinamide adenine dinucleotide ⇌ 3-Dehydro-2-deoxy-D-gluconate + proton + Nicotinamide adenine dinucleotide - reduced | cytosol | - | WP_000603526.1 or BB93_RS08765 | -
DRIBI: D ribose aldose ketose isomerase | D-ribose ⇌ D-ribulose | cytosol | - | BB93_RS16165 | -
GLACOR: L-Galactono-1,4-lactone:oxygen 3-oxidoreductase | L-Galactono-1,4-lactone + O2 ⇌ L-ascorbate + Hydrogen peroxide + proton | cytosol | - | WP_000853959.1 | -
GLHAH: D-Galactono-1,4-lactone hydroxyacylhydrolase | gamma-D-Galactonolactone + Water ⇌ D-Galactonate + proton | cytosol | - | WP_000635546.1 | -
GLRNTPT: ATP:D-galacturonate 1-phosphotransferase | ATP + D-Galacturonate ⇌ ADP + D-Galacturonate 1-phosphate | cytosol | - | WP_001295424.1 | -
GUI1: glucuronate isomerase (D-glucuronate) | D-glucuronate ⇌ D-Fructuronate | cytosol | 5.3.1.12 | WP_000187445.1 or BB93_RS07470 | -
MANAO: Mannonate oxidoreductase | D-Mannonate + Nicotinamide adenine dinucleotide ⇌ D-Fructuronate + proton + Nicotinamide adenine dinucleotide - reduced | cytosol | 1.1.1.57 | (BB93_RS14970 or BB93_RS01590) or WP_000208194.1 | -
GUI2: glucuronate isomerase (D-galacturonate) | D-Galacturonate ⇌ D-Tagaturonate | cytosol | 5.3.1.12 | WP_000187445.1 or BB93_RS07470 | -
TAGURr: tagaturonate reductase | D-Altronate + Nicotinamide adenine dinucleotide ⇌ proton + Nicotinamide adenine dinucleotide - reduced + D-Tagaturonate | cytosol | 1.1.1.58 | WP_000854633.1 or BB93_RS15085 | -
KG6PDC: 3-keto-L-gulonate 6-phosphate decarboxylase | 3-keto-L-gulonate-6-phosphate + proton → Carbon dioxide + L-Xylulose 5-phosphate | cytosol | 4.1.1.85 | BB93_RS02100 | -
RB5PE: L-ribulose-5-phosphate 3-epimerase | L-Ribulose 5-phosphate ⇌ L-Xylulose 5-phosphate | cytosol | 5.1.3.22, 5.-.-.- | 1005438.3.3747_38.peg or 1005438.3.4680_37.peg | -
LCARR: lacaldehyde reductase (R-propane-1,2-diol forming) | proton + (R)-lactaldehyde + Nicotinamide adenine dinucleotide - reduced ⇌ (R)-propane-1,2-diol + Nicotinamide adenine dinucleotide | cytosol | 1.1.1.77 | WP_000013588.1 or BB93_RS08980 | -
LCARRy: Lacaldehyde reductase (R-propane-1,2-diol forming), NADPH | proton + (R)-lactaldehyde + Nicotinamide adenine dinucleotide phosphate - reduced ⇌ (R)-propane-1,2-diol + Nicotinamide adenine dinucleotide phosphate | cytosol | 1.1.1.21 | WP_001186359.1 | -
MNNH: D-mannonate hydrolyase | D-Mannonate → 2-Dehydro-3-deoxy-D-gluconate + Water | cytosol | 4.2.1.8 | BB93_RS01595 or WP_000438581.1 | -
PRKIN: ATP:D-ribulose-5-phosphate 1-phosphotransferase | ATP + D-ribulose 5-phosphate(2-) ⇌ ADP + proton + D-Ribulose 1,5-bisphosphate | cytosol | 2.7.1.19 | WP_001274677.1 or BB93_RS01240 | -
RBP4E: L-ribulose-phosphate 4-epimerase | L-Ribulose 5-phosphate ⇌ D-xylulose 5-phosphate(2-) | cytosol | 5.1.3.4 | WP_000888654.1 or BB93_RS23335 | -
RMK2: Rhamnulokinase | ATP + L-xylulose ⇌ ADP + proton + L-Xylulose 1-phosphate | cytosol | 2.7.1.5 | BB93_RS03580 or WP_000144081.1 | -
UDPG46HL: UDP-glucose 4,6-hydro-lyase (UDP-4-dehydro-6-deoxy-D-glucose-forming) | UDPglucose ⇌ Water + UDP-4-dehydro-6-deoxy-D-glucose | cytosol | - | BB93_RS01595 or WP_000438581.1 | -
UDPGDr: UDPglucoseNAD+ oxidoreductase | Water + 2 Nicotinamide adenine dinucleotide + UDPglucose ⇌ 3 proton + 2 Nicotinamide adenine dinucleotide - reduced + UDP-D-glucuronate | cytosol | 1.1.1.22 | BB93_RS12525 or WP_000704871.1 | -
XYLI1: xylose isomerase | aldehydo-D-xylose ⇌ D-xylulose | cytosol | 5.3.1.5 | (WP_001149589.1 or BB93_RS05295) or (BB93_RS02960 or WP_000789986.1) | -